AGORA2 Escherichia coli p0305293 2: Ubiquinone and other terpenoid-quinone biosynthesis
Organism: Escherichia coli p0305293 2
28 reactions and 17 genes.

reaction | equation | compartment | EC | gene rule | PMID
2OMMBOX: oxidoreductase | 2-Octaprenyl-3-methyl-6-methoxy-1,4-benzoquinone + NADPH + O2 → H2O + NADP+ + 2-Octaprenyl-3-methyl-5-hydroxy-6-methoxy-1,4-benzoquinone | cytosol | 1.14.13.- | 1116090.3.992_16.peg | -
DMQMT2: 3-demethylubiquinone-9 3-o-methyltransferase | S-Adenosyl-L-methionine + 2-Octaprenyl-3-methyl-5-hydroxy-6-methoxy-1,4-benzoquinone ⇌ S-Adenosyl-L-homocysteine + Ubiquinone-8 | cytosol | 2.1.1.64 | 1116090.3.2782_11.peg or 1116090.3.2782_11.peg | -
AMMQT72: S-adenosylmethione,2-demthylmenaquinone methyltransferase (menaquinone 7) | S-Adenosyl-L-homocysteine + Menaquinol 7 + NADP+ → 2-Demethylmenaquinone 7 + S-Adenosyl-L-methionine + NADPH | cytosol | - | - | -
DHNAOT7: 1,4-dihydroxy-2-naphthoate polyprenyltransferase | 2-Demethylmenaquinone 7 + CO2 + NADH + Diphosphate → 1,4-Dihydroxy-2-naphthoate + all-trans-Heptaprenyl diphosphate + NAD+ | cytosol | 2.5.1.74 | - | -
DHNAOT: 1,4-dihydroxy-2-naphthoate octaprenyltransferase | 1,4-Dihydroxy-2-naphthoate + all-trans-Octaprenyl diphosphate → 2-Demethylmenaquinone 8 + CO2 + H+ + Diphosphate | cytosol | - | 1116090.3.4578.peg | -
AMMQT8r: S-adenosylmethione:2-demthylmenaquinone methyltransferase (menaquinone 8) | 2-Demethylmenaquinone 8 + S-Adenosyl-L-methionine ⇌ S-Adenosyl-L-homocysteine + H+ + Menaquinone 8 | cytosol | - | 1116090.3.4464.peg | -
DHNAOT4: 1,4-dihydroxy-2-naphthoate octaprenyltransferase | 1,4-Dihydroxy-2-naphthoate + H+ + all-trans-Octaprenyl diphosphate → 2-Demethylmenaquinol 8 + CO2 + Diphosphate | cytosol | 2.5.1.74 | - | -
AMMQLT8: S-adenosylmethione:2-demthylmenaquinole methyltransferase (menaquinone 8) | 2-Demethylmenaquinol 8 + S-Adenosyl-L-methionine → S-Adenosyl-L-homocysteine + H+ + Menaquinol 8 | cytosol | 2.1.1.163 | - | -
DMQMT: 3-Dimethylubiquinonol 3-methyltransferase | 2-Octaprenyl-3-methyl-5-hydroxy-6-methoxy-1,4-benzoquinol + S-Adenosyl-L-methionine → S-Adenosyl-L-homocysteine + H+ + Ubiquinol-8 | cytosol | 2.1.1.64 | - | -
OHPHM: 2-octaprenyl-6-hydroxyphenol methylase | 2-Octaprenyl-6-hydroxyphenol + S-Adenosyl-L-methionine → 2-Octaprenyl-6-methoxyphenol + S-Adenosyl-L-homocysteine + H+ | cytosol | 2.1.1.222, 2.1.1.64 | 1116090.3.2782_11.peg or 1116090.3.2782_11.peg | -
2OMPHH: 2-octaprenyl-6-methoxyphenol hydroxylase | 2-Octaprenyl-6-methoxyphenol + O2 → 2-Octaprenyl-6-methoxy-1,4-benzoquinone + H2O | cytosol | 1.14.13.- | 1116090.3.3469.peg | -
OMPHHX3: 2-octaprenyl-6-methoxyphenol hydroxylase (anaerobic) | 2-Octaprenyl-6-methoxyphenol + 2 ATP + 3 H2O + NAD+ → 2-Octaprenyl-6-methoxy-1,4-benzoquinol + 2 ADP + 3 H+ + NADH + 2 phosphate | cytosol | 1.14.13.- | - | -
OMBZLM: 2-Octaprenyl-6-methoxy-benzoquinol methylase | 2-Octaprenyl-6-methoxy-1,4-benzoquinol + S-Adenosyl-L-methionine → 2-Octaprenyl-3-methyl-6-methoxy- 1,4-benzoquinol + S-Adenosyl-L-homocysteine + H+ | cytosol | 2.1.1.201 | - | -
OMMBLHX3: 2-Octaprenyl-3-methyl-6-methoxy-1,4-benzoquinol hydroxylase (anaerobic) | 2-Octaprenyl-3-methyl-6-methoxy- 1,4-benzoquinol + 2 ATP + 3 H2O + NAD+ → 2-Octaprenyl-3-methyl-5-hydroxy-6-methoxy-1,4-benzoquinol + 2 ADP + 3 H+ + NADH + 2 phosphate | cytosol | 1.14.13.- | - | -
CHRPL: Chorismate pyruvate lyase | chorismate → 4-hydroxybenzoate + Pyruvate | cytosol | 4.1.3.40 | 1116090.3.4687_1.peg | -
HBZOPT: Hydroxybenzoate octaprenyltransferase | 4-hydroxybenzoate + all-trans-Octaprenyl diphosphate → 3-Octaprenyl-4-hydroxybenzoate + Diphosphate | cytosol | 2.5.1.39 | 1116090.3.4688_4.peg | -
OPHBDC: Octaprenyl-hydroxybenzoate decarboxylase | 3-Octaprenyl-4-hydroxybenzoate + H+ → 2-Octaprenylphenol + CO2 | cytosol | 4.1.1.- | 1116090.3.4472_6.peg | -
NOPHMO: R04987 | 2-Octaprenylphenol + H+ + NADPH + O2 → 2-Octaprenyl-6-hydroxyphenol + H2O + NADP+ | cytosol | 1.14.13.- | 1116090.3.3468.peg | -
OPHHX3: 2-Octaprenylphenol hydroxylase (anaerobic) | 2-Octaprenylphenol + 2 ATP + 3 H2O + NAD+ → 2-Octaprenyl-6-hydroxyphenol + 2 ADP + 3 H+ + NADH + 2 phosphate | cytosol | - | - | -
2S6HCC: 2 succinyl 6 hydroxy 2 4 cyclohexadiene 1 carboxylate synthase | 2-Oxoglutarate + H+ + Isochorismate ⇌ 2-Succinyl-6-hydroxy-2,4-cyclohexadiene-1-carboxylate + CO2 + Pyruvate | cytosol | 4.2.99.20, 2.2.1.9 | - | -
SUCBZS: O-succinylbenzoate-CoA synthase | 2-Succinyl-6-hydroxy-2,4-cyclohexadiene-1-carboxylate → H2O + o-Succinylbenzoate | cytosol | 4.2.1.- | 1116090.3.2811.peg | -
SUCBZL: o-succinylbenzoate-CoA ligase | ATP + CoA + o-Succinylbenzoate → AMP + Diphosphate + O-Succinylbenzoyl-CoA | cytosol | 6.2.1.26 | 1116090.3.2810.peg | -
DHNAS: 1,4-dihydroxy-2-naphthoyl-CoA synthase | H+ + O-Succinylbenzoyl-CoA → 1,4-Dihydroxy-2-naphthoyl-CoA + H2O | cytosol | - | ECP03052932_RS14245 | -
NCOAH: 1,4-dihydroxy-2-naphthoyl-CoA hydrolase | 1,4-Dihydroxy-2-naphthoyl-CoA + H2O → CoA + 1,4-Dihydroxy-2-naphthoate + H+ | cytosol | - | 1116090.3.2207.peg | -
NPHS: naphthoate synthase | O-Succinylbenzoyl-CoA → CoA + 1,4-Dihydroxy-2-naphthoate | cytosol | 4.1.3.36 | 1116090.3.2812.peg | -
ICHORS: isochorismate synthase | chorismate ⇌ Isochorismate | cytosol | 5.4.99.6 | 1116090.3.2815.peg | -
SEPHCHS: 2-succinyl-5-enolpyruvyl-6-hydroxy-3-cyclohexene-1-carboxylic-acid synthase | 2-Oxoglutarate + H+ + Isochorismate → 2-Succinyl-5-enolpyruvyl-6-hydroxy-3-cyclohexene-1-carboxylate + CO2 | cytosol | 2.2.1.9 | 1116090.3.2814.peg | -
SHCHCS3: 2-succinyl-6-hydroxy-2,4-cyclohexadiene-1-carboxylate synthase | 2-Succinyl-5-enolpyruvyl-6-hydroxy-3-cyclohexene-1-carboxylate → 2-Succinyl-6-hydroxy-2,4-cyclohexadiene-1-carboxylate + Pyruvate | cytosol | 4.2.99.20 | 1116090.3.2813.peg | -

Genes: 1116090.3.992_16.peg, 1116090.3.3469.peg, 1116090.3.4464.peg, 1116090.3.4687_1.peg, 1116090.3.4578.peg, ECP03052932_RS14245, 1116090.3.2782_11.peg, 1116090.3.4688_4.peg, 1116090.3.2815.peg, 1116090.3.2207.peg, 1116090.3.3468.peg, 1116090.3.2812.peg, 1116090.3.4472_6.peg, 1116090.3.2814.peg, 1116090.3.2813.peg, 1116090.3.2810.peg, 1116090.3.2811.peg